A KEGG organism pathway
Organism: Rhodococcus sp. RDE2 (Prokaryotes > Bacteria > Actinomycetota > Rhodococcus)
Projected from a reference pathway through KEGG orthologs, so not all of it need apply to this organism.
Only part of this genome's gene assignments is listed here.

Reaction sequence 1 (genes listed for only part of it):
1. D-Glucose 1-phosphate => dTDP-glucose. Reaction R02328.
2. dTDP-glucose => dTDP-4-oxo-6-deoxy-D-glucose. dTDP-glucose <=> dTDP-4-oxo-6-deoxy-D-glucose + H2O (R06513, EC 4.2.1.46). Catalysed by dTDP-glucose 4,6-dehydratase: RDE2_02190.
3. dTDP-4-oxo-6-deoxy-D-glucose => dTDP-4-dehydro-beta-L-rhamnose. Reaction R06514.
4. dTDP-4-dehydro-beta-L-rhamnose => dTDP-L-rhamnose. dTDP-L-rhamnose + NADP+ <=> dTDP-4-dehydro-beta-L-rhamnose + NADPH + H+ (R02777, EC 1.1.1.133). Catalysed by dTDP-4-dehydrorhamnose reductase: rfbD (RDE2_33600).

Reaction sequence 2:
1. GDP-mannose => GDP-4-dehydro-6-deoxy-D-mannose. GDP-mannose <=> GDP-4-dehydro-6-deoxy-D-mannose + H2O (R00888, EC 4.2.1.47). Catalysed by GDPmannose 4,6-dehydratase: gmdA (RDE2_40350).
2. GDP-4-dehydro-6-deoxy-D-mannose => GDP-L-fucose. GDP-L-fucose + NADP+ <=> GDP-4-dehydro-6-deoxy-D-mannose + NADPH + H+ (R05692, EC 1.1.1.271). Catalysed by GDP-L-fucose synthase: epiA (RDE2_40340).

Further reactions:
- UDP-glucose => UDP-glucuronate. UDP-glucose + H2O + 2 NAD+ <=> UDP-glucuronate + 2 NADH + 2 H+ (R00286, EC 1.1.1.22). Catalysed by UDPglucose 6-dehydrogenase: RDE2_40390.
- D-Mannose 1-phosphate <=> GDP-mannose. GTP + D-Mannose 1-phosphate <=> Diphosphate + GDP-mannose (R00885, EC 2.7.7.13). Catalysed by mannose-1-phosphate guanylyltransferase: RDE2_33580.
- N-Acetyl-alpha-D-glucosamine 1-phosphate => UDP-N-acetyl-alpha-D-glucosamine. UTP + N-Acetyl-alpha-D-glucosamine 1-phosphate <=> Diphosphate + UDP-N-acetyl-alpha-D-glucosamine (R00416, EC 2.7.7.23). Catalysed by bifunctional UDP-N-acetylglucosamine pyrophosphorylase / glucosamine-1-phosphate N-acetyltransferase: glmU (RDE2_11360).

The pathway described above: O-Antigen nucleotide sugar biosynthesis - Rhodococcus sp. RDE2
KEGG pathway rhrd00541
Class: Metabolism > Glycan biosynthesis and metabolism

Modules complete in this genome:
- dTDP-L-Rha biosynthesis, Glc-1P => dTDP-L-Rha (M00793)
- GDP-L-Fuc biosynthesis, GDP-Man => GDP-L-Fuc (M01016)
